lane121s003995_shovill (franciscozorrilla/soil_auxo): Nucleotide Salvage Pathway
Organism: an organism or community that the file does not name
98 reactions and 79 genes.
The model file names no subsystems; reactions are grouped by the subsystem or pathway that their identifiers have in BiGG, VMH, KEGG or MetaCyc, so a group may be only a fragment of its pathway.

- AMP + ATP <-> 2 ADP in the cytosol. Adenylate kinase (EC 2.7.4.3), encoded by contig00009_192. Rhea 12973, 12974; KEGG R00127; MetaNetX MNXR95450.
- AMP + GTP <-> ADP + GDP in the cytosol. Adentylate kinase (GTP) (EC 2.7.4.10, 2.7.4.4), encoded by contig00009_192. Rhea 29863, 29864; MetaNetX MNXR95452.
- AMP + H2O -> Adenine + Alpha-D-Ribose 5-phosphate in the cytosol. AMP nucleosidase (EC 3.2.2.4), encoded by contig00006_214. MetaNetX MNXR95827.
- Adenine + H2O + H+ -> Hypoxanthine + Ammonium in the cytosol. Adenine deaminase (EC 3.5.4.2), encoded by contig00018_29. Rhea 23688, 23689; KEGG R01244; MetaNetX MNXR95443.
- H2O + Hypoxanthine + NAD+ -> H+ + NADH + Xanthine in the cytosol. Hypoxanthine dehydrogenase (EC 1.17.1.4), encoded by contig00001_272 or contig00002_235 or contig00005_99 or (contig00002_237 and contig00002_345) or (contig00002_344 and contig00019_4) or (contig00002_346 and contig00005_100) or (contig00005_100 and contig00014_96). Rhea 24670, 24671; KEGG R01768; MetaNetX MNXR100747.
- Phosphate + Xanthosine <-> Alpha-D-Ribose 1-phosphate + Xanthine in the cytosol. Purine-nucleoside phosphorylase (Xanthosine) (EC 2.4.2.-, 2.4.2.1), encoded by contig00008_161. Rhea 27638, 27639; KEGG R02297; MetaNetX MNXR103349.
- Adenosine + Phosphate <-> Adenine + Alpha-D-Ribose 1-phosphate in the cytosol. Purine-nucleoside phosphorylase (Adenosine) (EC 2.4.2.1), encoded by contig00008_161. Rhea 27642, 27643; KEGG R01561; MetaNetX MNXR103343.
- Adenine + 5-Phospho-alpha-D-ribose 1-diphosphate -> AMP + Diphosphate in the cytosol. Adenine phosphoribosyltransferase (EC 2.4.2.7, 2.4.2.8), encoded by contig00001_88 or contig00018_100. Rhea 16609, 16610; KEGG R00190; MetaNetX MNXR95482.
- Deoxyadenosine + Phosphate <-> 2-Deoxy-D-ribose 1-phosphate + Adenine in the cytosol. Purine-nucleoside phosphorylase (Deoxyadenosine) (EC 2.4.2.1), encoded by contig00008_161. Rhea 27742, 27743; KEGG R02557; MetaNetX MNXR103344.
- Deoxyuridine + Phosphate <-> 2-Deoxy-D-ribose 1-phosphate + Uracil in the cytosol. Deoxyuridine phosphorylase (EC 2.4.2.1, 2.4.2.2, 2.4.2.3, 2.4.2.4), encoded by contig00008_159 or contig00008_161. Rhea 22824, 22825; KEGG R02484; MetaNetX MNXR97818.
- Deoxyguanosine + Phosphate <-> 2-Deoxy-D-ribose 1-phosphate + Guanine in the cytosol. Purine-nucleoside phosphorylase (Deoxyguanosine) (EC 2.4.2.1, 2.4.2.4), encoded by contig00008_161. Rhea 27738, 27739; KEGG R01969; MetaNetX MNXR103346.
- Deoxyinosine + Phosphate <-> 2-Deoxy-D-ribose 1-phosphate + Hypoxanthine in the cytosol. Purine-nucleoside phosphorylase (Deoxyinosine) (EC 2.4.2.1, 2.4.2.4), encoded by contig00008_161. Rhea 27750, 27751; KEGG R02748; MetaNetX MNXR103348.
- Phosphate + Thymidine <-> 2-Deoxy-D-ribose 1-phosphate + Thymine in the cytosol. Thymidine phosphorylase (EC 2.4.2.2, 2.4.2.4), encoded by contig00008_159. Rhea 16037, 16038; KEGG R01570; MetaNetX MNXR104887.
- Hypoxanthine + 5-Phospho-alpha-D-ribose 1-diphosphate -> IMP + Diphosphate in the cytosol. Hypoxanthine phosphoribosyltransferase (Hypoxanthine) (EC 2.4.2.8), encoded by contig00009_164 or contig00011_103. Rhea 17973, 17974; KEGG R01132; MetaNetX MNXR100752.
- Inosine + Phosphate <-> Hypoxanthine + Alpha-D-Ribose 1-phosphate in the cytosol. Purine-nucleoside phosphorylase (Inosine) (EC 2.4.2.1, 2.4.2.15), encoded by contig00008_161. Rhea 27646, 27647; KEGG R01863; MetaNetX MNXR103347.
- Guanosine + Phosphate <-> Guanine + Alpha-D-Ribose 1-phosphate in the cytosol. Purine-nucleoside phosphorylase (Guanosine) (EC 2.4.2.1, 2.4.2.15), encoded by contig00008_161. Rhea 13233, 13234; KEGG R02147; MetaNetX MNXR103345.
- Guanine + H2O + H+ -> Ammonium + Xanthine in the cytosol. Guanine deaminase (EC 3.5.4.3), encoded by contig00017_17 or contig00018_2 or contig00045_6. Rhea 14665, 14666; KEGG R01676; MetaNetX MNXR100464.
- H2O + NAD+ + Xanthine -> H+ + NADH + Urate in the cytosol. Xanthine dehydrogenase (EC 1.17.1.4), encoded by contig00001_272 or contig00002_235 or contig00005_99 or (contig00002_237 and contig00002_345) or (contig00002_344 and contig00019_4) or (contig00002_346 and contig00005_100) or (contig00005_100 and contig00014_96). Rhea 16669, 16670; KEGG R02103; MetaNetX MNXR105225.
- 5-Phospho-alpha-D-ribose 1-diphosphate + Xanthine -> Diphosphate + Xanthosine 5'-phosphate in the cytosol. Xanthine phosphoribosyltransferase (EC 2.4.2.22, 2.4.2.8), encoded by contig00001_88 or contig00009_164. Rhea 10800, 10801; KEGG R02142; MetaNetX MNXR105243.
- H2O + Xanthosine 5'-phosphate -> Phosphate + Xanthosine in the cytosol. 5'-nucleotidase (XMP) (EC 3.1.3.5), encoded by contig00028_42. Rhea 28530, 28531; KEGG R02719; MetaNetX MNXR102029.
- H2O + Xanthosine -> D-Ribose + Xanthine in the cytosol. Xanthosine hydrolase (EC 3.2.2.1), encoded by contig00002_115. Rhea 27994, 27995; KEGG R02143; MetaNetX MNXR105245.
- Guanine + 5-Phospho-alpha-D-ribose 1-diphosphate -> GMP + Diphosphate in the cytosol. Guanine phosphoribosyltransferase (EC 2.4.2.22, 2.4.2.7, 2.4.2.8), encoded by contig00009_164 or contig00011_103. Rhea 25424, 25425; KEGG R01229; MetaNetX MNXR100409.
- ATP + GMP <-> ADP + GDP in the cytosol. Guanylate kinase (GMP:ATP) (EC 2.7.4.8), encoded by contig00010_74. Rhea 20780, 20781; KEGG R00332; MetaNetX MNXR100144.
- GMP + H2O -> Guanosine + Phosphate in the cytosol. 5'-nucleotidase (GMP) (EC 3.1.3.5), encoded by contig00028_42. Rhea 27714, 27715; KEGG R01227; MetaNetX MNXR100381.
- H+ + NADH + O2 + Uracil -> NAD+ + Ureidoacrylate peracid in the cytosol. Pyrimidine oxygenase, encoded by contig00003_183 or (contig00003_183 and contig00003_187). MetaNetX MNXR103383.
- H2O + Ureidoacrylate peracid -> Carbamate + H+ + Peroxyaminoacrylate in the cytosol. Peroxyureidoacrylate hydrolase (EC 3.5.1.110), encoded by contig00003_186. Rhea 31591, 31592; KEGG R09947; MetaNetX MNXR105143.
- Carbamate + 2 H+ -> CO2 + Ammonium in the cytosol. Carbamate deaminase (EC 3.5.1.110, 4.2.1.104), spontaneous (no gene). Rhea 15649, 15650; KEGG R07316; MetaNetX MNXR96481.
- NADH + Peroxyaminoacrylate -> 3-Aminoacrylate + H2O + NAD+ in the cytosol. Peroxyaminoacrylate reductase, encoded by contig00003_185. MetaNetX MNXR103056.
- 3-Aminoacrylate + H2O + H+ -> Malonate semialdehyde + Ammonium in the cytosol. 3-aminoacrylate hydrolase (EC 3.5.1.-), encoded by contig00003_184. Rhea 34947, 34948; KEGG R09983; MetaNetX MNXR94854.
- 5-Phospho-alpha-D-ribose 1-diphosphate + Uracil -> Diphosphate + UMP in the cytosol. Uracil phosphoribosyltransferase (EC 2.4.2.9), encoded by contig00008_157. Rhea 13017, 13018; KEGG R00966; MetaNetX MNXR105142.
- H2O + UMP -> Phosphate + Uridine in the cytosol. 5'-nucleotidase (UMP) (EC 3.1.3.5), encoded by contig00028_42. Rhea 29359, 29360; KEGG R00963; MetaNetX MNXR102032.
- ATP + UMP <-> ADP + UDP in the cytosol. UMP kinase (EC 2.7.4.14, 2.7.4.22, 2.7.4.4), encoded by contig00001_22 or contig00012_87. Rhea 24400, 24401; KEGG R00158; MetaNetX MNXR105118.
- 2 ATP + H+ -> P1,P4-Bis(5'-adenosyl) tetraphosphate + Diphosphate in the cytosol. Ap4A synthetase (EC 2.7.7), encoded by contig00002_108. Rhea 34935, 34936; MetaNetX MNXR95858.
- P1,P4-Bis(5'-adenosyl) tetraphosphate + H2O -> 2 ADP + 2 H+ in the cytosol. Ap4A hydrolase (EC 3.6.1.41), no gene assigned. Rhea 24252, 24253; KEGG R00125; MetaNetX MNXR95856.
- ATP + H2O + H+ -> ITP + Ammonium in the cytosol. ATP amine hydrolysis (spontaneous) (EC 3.5.4.17, 3.5.4.18), spontaneous (no gene). Rhea 13037, 13038; KEGG R00088; MetaNetX MNXR96130.
- AMP + ITP <-> ADP + IDP in the cytosol. Adentylate kinase (ITP), encoded by contig00009_192. Rhea 29867, 29868; MetaNetX MNXR95453.
- H2O + ITP -> H+ + IMP + Diphosphate in the cytosol. Nucleoside triphosphate pyrophosphorylase (itp) (EC 3.6.1.-, 3.6.1.8, 3.6.1.9), encoded by contig00020_29 or contig00045_7. Rhea 29399, 29400; KEGG R00720; MetaNetX MNXR102056.
- Cytosine + H2O + H+ -> Ammonium + Uracil in the cytosol. Cytosine deaminase (EC 3.5.4.1), encoded by contig00005_197 or contig00005_21 or contig00014_120. Rhea 20605, 20606; KEGG R00974; MetaNetX MNXR96927.
- ATP + CMP <-> ADP + CDP in the cytosol. Cytidylate kinase (CMP) (EC 2.7.4.14, 2.7.4.25), encoded by contig00012_87. Rhea 11600, 11601; KEGG R00512; MetaNetX MNXR97047.
- ATP + CDP <-> ADP + CTP in the cytosol. Nucleoside-diphosphate kinase (ATP:CDP) (EC 2.7.4.6), encoded by contig00010_97. Rhea 25237, 25238; KEGG R00570; MetaNetX MNXR101936.
- CTP + H2O -> CMP + H+ + Diphosphate in the cytosol. Nucleoside triphosphate pyrophosphorylase (ctp) (EC 3.6.1.65, 3.6.1.8, 3.6.1.9), encoded by contig00010_26 or contig00011_148 or contig00045_7. Rhea 27762, 27763; KEGG R00515; MetaNetX MNXR102053.
- CTP + Flavodoxin (reduced) - obsolete -> DCTP + Flavodoxin (oxidized) - obsolete + H2O in the cytosol. Ribonucleoside-triphosphate reductase (CTP) (flavodoxin), encoded by contig00045_1. MetaNetX MNXR104077.
- DCTP + H2O + H+ -> DUTP + Ammonium in the cytosol. DCTP deaminase (EC 3.5.4.13), encoded by contig00007_234. Rhea 22680, 22681; KEGG R02325; MetaNetX MNXR97201.
- DUTP + H2O -> DUMP + H+ + Diphosphate in the cytosol. DUTP diphosphatase (EC 3.6.1.-, 3.6.1.23, 3.6.1.9), encoded by contig00020_9 or contig00045_7. Rhea 10248, 10249; KEGG R02100; MetaNetX MNXR97822.
- DUMP + H2O -> Deoxyuridine + Phosphate in the cytosol. 5'-nucleotidase (dUMP) (EC 3.1.3.5, 3.1.3.89), encoded by contig00028_42. Rhea 29355, 29356; KEGG R02102; MetaNetX MNXR102028.
- ATP + Deoxyuridine -> ADP + DUMP + H+ in the cytosol. Deoxyuridine kinase (ATP:Deoxyuridine) (EC 2.7.1.145, 2.7.1.21), encoded by contig00018_39. Rhea 28206, 28207; KEGG R02099; MetaNetX MNXR97817.
- DUMP + 5,10-Methylenetetrahydrofolate -> 7,8-Dihydrofolate + DTMP in the cytosol. Thymidylate synthase (EC 2.1.1.45), encoded by contig00001_524. Rhea 12104, 12105; KEGG R02101; MetaNetX MNXR104889.
- ATP + DTMP <-> ADP + DTDP in the cytosol. DTMP kinase (EC 2.7.4.12, 2.7.4.13, 2.7.4.9), encoded by contig00040_6. Rhea 13517, 13518; KEGG R02094; MetaNetX MNXR97804.
- ATP + DTDP <-> ADP + DTTP in the cytosol. Nucleoside-diphosphate kinase (ATP:dTDP) (EC 2.7.4.6), encoded by contig00010_97. Rhea 27682, 27683; KEGG R02093; MetaNetX MNXR101937.
- DTTP + H2O -> DTMP + H+ + Diphosphate in the cytosol. Nucleoside triphosphate pyrophosphorylase (dttp) (EC 3.6.1.19, 3.6.1.9), encoded by contig00045_7. Rhea 28534, 28535; KEGG R11323; MetaNetX MNXR97809.
- DTMP + H2O -> Phosphate + Thymidine in the cytosol. 5'-nucleotidase (dTMP) (EC 3.1.3.35, 3.1.3.5, 3.1.3.89), encoded by contig00028_42. Rhea 11080, 11081; KEGG R01569; MetaNetX MNXR102035.
- ATP + Thymidine -> ADP + DTMP + H+ in the cytosol. Thymidine kinase (ATP:thymidine) (EC 2.7.1.145, 2.7.1.21), encoded by contig00018_39. Rhea 19129, 19130; KEGG R01567; MetaNetX MNXR104885.
- ATP + DUMP <-> ADP + DUDP in the cytosol. Uridylate kinase (dUMP) (EC 2.7.4.13, 2.7.4.4, 2.7.4.9), encoded by contig00001_22. Rhea 30655, 30656; KEGG R02098; MetaNetX MNXR105160.
- ATP + DUDP <-> ADP + DUTP in the cytosol. Nucleoside-diphosphate kinase (ATP:dUDP) (EC 2.7.4.6), encoded by contig00010_97. Rhea 28582, 28583; KEGG R02331; MetaNetX MNXR101938.
- ATP + DCDP <-> ADP + DCTP in the cytosol. Nucleoside-diphosphate kinase (ATP:dCDP) (EC 2.7.4.6), encoded by contig00010_97. Rhea 27678, 27679; KEGG R02326; MetaNetX MNXR101939.
- DCTP + H2O -> DCMP + H+ + Diphosphate in the cytosol. Nucleoside triphosphate pyrophosphorylase (dctp) (EC 3.6.1.12, 3.6.1.65, 3.6.1.9), encoded by contig00010_26 or contig00011_148 or contig00045_7. Rhea 22636, 22637; KEGG R01668; MetaNetX MNXR97203.
- ATP + DCMP <-> ADP + DCDP in the cytosol. Cytidylate kinase (dCMP) (EC 2.7.4.13, 2.7.4.14, 2.7.4.25), encoded by contig00012_87. Rhea 25094, 25095; KEGG R01665; MetaNetX MNXR97053.
- DCMP + H2O -> Deoxycytidine + Phosphate in the cytosol. 5'-nucleotidase (dCMP) (EC 3.1.3.5, 3.1.3.89), encoded by contig00028_42. Rhea 29363, 29364; KEGG R01664; MetaNetX MNXR102033.
- Deoxycytidine + H2O + H+ -> Deoxyuridine + Ammonium in the cytosol. Deoxycytidine deaminase (EC 3.5.4.5), encoded by contig00008_162. Rhea 13433, 13434; KEGG R02485; MetaNetX MNXR97207.
- CDP + Reduced thioredoxin -> DCDP + H2O + Oxidized thioredoxin in the cytosol. Ribonucleoside-diphosphate reductase (CDP) (EC 1.17.4.1), encoded by contig00006_240 or contig00009_166 or contig00014_6 or contig00021_36. KEGG R02024; MetaNetX MNXR104064.
- CDP + Glutaredoxin (reduced) -> DCDP + Glutaredoxin (oxidized) + H2O in the cytosol. Ribonucleoside-diphosphate reductase (CDP) (glutaredoxin), encoded by contig00006_238 or (contig00006_238 and contig00006_239) or (contig00006_238 and contig00011_153) or (contig00001_293 and contig00006_238 and contig00006_239) or (contig00006_238 and contig00006_239 and contig00011_153). MetaNetX MNXR104065.
- 2 GTP -> Cyclic diguanosine monophosphate + 2 Diphosphate in the cytosol. Diguanylate cyclase, encoded by contig00001_307 or contig00001_346 or contig00001_716 or contig00001_94 or contig00005_186 or contig00005_196 or contig00005_264 or contig00006_33 or contig00007_49 or contig00009_127 or contig00010_8 or contig00011_131 or contig00013_103 or contig00013_166 or contig00018_125 or contig00021_31 or contig00022_6 or contig00031_28. MetaNetX MNXR97353.
- GTP + H2O + H+ -> Ammonium + XTP in the cytosol. GTP amine hydrolysis (spontaneous), spontaneous (no gene). MetaNetX MNXR100459.
- H2O + XTP -> H+ + Diphosphate + Xanthosine 5'-phosphate in the cytosol. Nucleoside triphosphate pyrophosphorylase (xtp) (EC 3.6.1.-, 3.6.1.66), encoded by contig00020_29. Rhea 28610, 28611; KEGG R02720; MetaNetX MNXR102051.
- H2O + Inosine -> Hypoxanthine + D-Ribose in the cytosol. Inosine hydrolase (EC 3.2.2.1, 3.2.2.2, 3.2.2.8), encoded by contig00002_115. Rhea 16657, 16658; KEGG R01770; MetaNetX MNXR100844.
- 5-Phosphoguanylyl(3->5)guanosine + H2O -> 2 GMP + H+ in the cytosol. Linear diguanylate phosphodiesterase, no gene assigned. MetaNetX MNXR101036.
- ATP + GDP <-> ADP + GTP in the cytosol. Nucleoside-diphosphate kinase (ATP:GDP) (EC 2.7.4.6), encoded by contig00010_97. Rhea 27686, 27687; KEGG R00330; MetaNetX MNXR96119.
- ATP + UDP <-> ADP + UTP in the cytosol. Nucleoside-diphosphate kinase (ATP:UDP) (EC 2.7.4.6), encoded by contig00010_97. Rhea 25098, 25099; KEGG R00156; MetaNetX MNXR101935.
- H2O + UTP -> H+ + Diphosphate + UMP in the cytosol. Nucleoside triphosphate pyrophosphorylase (utp) (EC 3.6.1.8, 3.6.1.9), encoded by contig00045_7. Rhea 29395, 29396; KEGG R00662; MetaNetX MNXR102055.
- Flavodoxin (reduced) - obsolete + UTP -> DUTP + Flavodoxin (oxidized) - obsolete + H2O in the cytosol. Ribonucleoside-triphosphate reductase (UTP) (flavodoxin), encoded by contig00045_1. MetaNetX MNXR104080.
- ATP + H+ + Nicotinate D-ribonucleotide <-> Deamino-NAD+ + Diphosphate in the cytosol. Nicotinate-nucleotide adenylyltransferase (EC 2.7.7.1, 2.7.7.18), encoded by contig00021_107. Rhea 22860, 22861; KEGG R03005; MetaNetX MNXR101978.
- CMP + H2O -> Cytidine + Phosphate in the cytosol. 5'-nucleotidase (CMP) (EC 3.1.3.5, 3.1.3.91), encoded by contig00028_42. Rhea 29367, 29368; KEGG R00511; MetaNetX MNXR102034.
- Cytidine + H2O + H+ -> Ammonium + Uridine in the cytosol. Cytidine deaminase (EC 3.5.4.5), encoded by contig00008_162. Rhea 16069, 16070; KEGG R01878; MetaNetX MNXR97039.
- AMP + H2O -> Adenosine + Phosphate in the cytosol. 5'-nucleotidase (AMP) (EC 3.1.3.5), encoded by contig00028_42. Rhea 29375, 29376; KEGG R00183; MetaNetX MNXR102037.
- Adenosine + ATP -> ADP + AMP + H+ in the cytosol. Adenosine kinase (EC 2.7.1.20, 2.7.1.74), encoded by contig00008_117 or contig00009_192. Rhea 20824, 20825; KEGG R00185; MetaNetX MNXR95456.
- GTP + H2O -> GMP + H+ + Diphosphate in the cytosol. Nucleoside triphosphate pyrophosphorylase (gtp) (EC 3.6.1.-, 3.6.1.8, 3.6.1.9), encoded by contig00011_148 or contig00045_7. Rhea 29391, 29392; KEGG R00426; MetaNetX MNXR102052.
- ATP + H2O -> AMP + H+ + Diphosphate in the cytosol. Nucleoside triphosphate pyrophosphorylase (atp) (EC 3.6.1.8, 3.6.1.9), encoded by contig00045_7. Rhea 14245, 14246; KEGG R00087; MetaNetX MNXR102054.
- CAMP + H2O -> AMP + H+ in the cytosol. 3',5'-cyclic-nucleotide phosphodiesterase (EC 3.1.4.17, 3.1.4.53), encoded by contig00005_211. Rhea 25277, 25278; KEGG R00191; MetaNetX MNXR95886.
- ADP + Reduced thioredoxin -> DADP + H2O + Oxidized thioredoxin in the cytosol. Ribonucleoside-diphosphate reductase (ADP) (EC 1.17.4.1), encoded by contig00006_240 or contig00009_166 or contig00014_6 or contig00021_36. KEGG R02017; MetaNetX MNXR104060.
- ATP + DAMP <-> ADP + DADP in the cytosol. Deoxyadenylate kinase (EC 2.7.4.11, 2.7.4.13, 2.7.4.3), encoded by contig00009_192. Rhea 23100, 23101; KEGG R01547; MetaNetX MNXR96117.
- ATP + DADP <-> ADP + DATP in the cytosol. Nucleoside-diphosphate kinase (ATP:dADP) (EC 2.7.4.6), encoded by contig00010_97. Rhea 27674, 27675; KEGG R01137; MetaNetX MNXR101940.
- DATP + H2O + H+ -> DITP(4-) + Ammonium in the cytosol. DATP amine hydrolysis (spontaneous), spontaneous (no gene). MetaNetX MNXR97174.
- DITP(4-) + H2O -> DIMP C10H12N4O7P + H+ + Diphosphate in the cytosol. Nucleoside triphosphate pyrophosphorylase (ditp) (EC 3.6.1.-, 3.6.1.66), encoded by contig00020_29 or contig00045_7. Rhea 28342, 28343; KEGG R03531; MetaNetX MNXR102050.
- DIMP C10H12N4O7P + H2O -> Deoxyinosine + Phosphate in the cytosol. 5'-nucleotidase (dIMP), no gene assigned. Rhea 29383, 29384; MetaNetX MNXR102031.
- DATP + H2O -> DAMP + H+ + Diphosphate in the cytosol. Nucleoside triphosphate pyrophosphorylase (datp) (EC 3.6.1.19, 3.6.1.9), encoded by contig00045_7. Rhea 28334, 28335; MetaNetX MNXR97173.
- DAMP + H2O -> Deoxyadenosine + Phosphate in the cytosol. 5'-nucleotidase (dAMP) (EC 3.1.3.5, 3.1.3.89), encoded by contig00028_42. Rhea 29371, 29372; KEGG R02088; MetaNetX MNXR102036.
- ADP + Glutaredoxin (reduced) -> DADP + Glutaredoxin (oxidized) + H2O in the cytosol. Ribonucleoside-diphosphate reductase (ADP) (glutaredoxin), encoded by contig00006_238 or (contig00006_238 and contig00006_239) or (contig00006_238 and contig00011_153) or (contig00001_293 and contig00006_238 and contig00006_239) or (contig00006_238 and contig00006_239 and contig00011_153). MetaNetX MNXR104061.
- GDP + Reduced thioredoxin -> DGDP + H2O + Oxidized thioredoxin in the cytosol. Ribonucleoside-diphosphate reductase (GDP) (EC 1.17.4.1), encoded by contig00006_240 or contig00009_166 or contig00014_6 or contig00021_36. KEGG R02019; MetaNetX MNXR104062.
- ATP + DGMP <-> ADP + DGDP in the cytosol. Deoxyguanylate kinase (dGMP:ATP) (EC 2.7.4.12, 2.7.4.13, 2.7.4.8), encoded by contig00010_74. Rhea 12697, 12698; KEGG R02090; MetaNetX MNXR97320.
- ATP + DGDP <-> ADP + DGTP in the cytosol. Nucleoside-diphosphate kinase (ATP:dGDP) (EC 2.7.4.6), encoded by contig00010_97. Rhea 27690, 27691; KEGG R01857; MetaNetX MNXR96118.
- DGTP + H2O -> DGMP + H+ + Diphosphate in the cytosol. Nucleoside triphosphate pyrophosphorylase (dgtp) (EC 3.6.1.-, 3.6.1.19, 3.6.1.9), encoded by contig00011_148 or contig00045_7. Rhea 28362, 28363; KEGG R01855; MetaNetX MNXR102049.
- DGMP + H2O -> Deoxyguanosine + Phosphate in the cytosol. 5'-nucleotidase (dGMP) (EC 3.1.3.5, 3.1.3.89), encoded by contig00028_42. Rhea 29379, 29380; KEGG R01968; MetaNetX MNXR102038.
- DGTP + H2O -> Deoxyguanosine + Inorganic triphosphate in the cytosol. Nucleoside triphosphate tripolyhydrolase (EC 3.1.5.1), encoded by contig00009_99. Rhea 15193, 15194; KEGG R01856; MetaNetX MNXR102057.
- GDP + Glutaredoxin (reduced) -> DGDP + Glutaredoxin (oxidized) + H2O in the cytosol. Ribonucleoside-diphosphate reductase (GDP) (glutaredoxin), encoded by contig00006_238 or (contig00006_238 and contig00006_239) or (contig00006_238 and contig00011_153) or (contig00001_293 and contig00006_238 and contig00006_239) or (contig00006_238 and contig00006_239 and contig00011_153). MetaNetX MNXR104063.
- Reduced thioredoxin + UDP -> DUDP + H2O + Oxidized thioredoxin in the cytosol. Ribonucleoside-diphosphate reductase (UDP) (EC 1.17.4.1), encoded by contig00006_240 or contig00009_166 or contig00014_6 or contig00021_36. KEGG R02018; MetaNetX MNXR104066.
- Glutaredoxin (reduced) + UDP -> DUDP + Glutaredoxin (oxidized) + H2O in the cytosol. Ribonucleoside-diphosphate reductase (UDP) (glutaredoxin), encoded by contig00006_238 or (contig00006_238 and contig00006_239) or (contig00006_238 and contig00011_153) or (contig00001_293 and contig00006_238 and contig00006_239) or (contig00006_238 and contig00006_239 and contig00011_153). MetaNetX MNXR104067.
- ATP + Flavodoxin (reduced) - obsolete -> DATP + Flavodoxin (oxidized) - obsolete + H2O in the cytosol. Ribonucleoside-triphosphate reductase (ATP) (flavodoxin), encoded by contig00045_1. MetaNetX MNXR104071.
- Flavodoxin (reduced) - obsolete + GTP -> DGTP + Flavodoxin (oxidized) - obsolete + H2O in the cytosol. Ribonucleoside-triphosphate reductase (GTP) (flavodoxin), encoded by contig00045_1. MetaNetX MNXR104074.